# Nitrogen cycle - Erwinia pyri
KEGG pathway epi01310
Organism: Erwinia pyri (Prokaryotes > Bacteria > Enterobacteria > Erwinia)
Genes are placed on KEGG's reference pathway by orthology. The organism may not use every step.
Class: Pathway map

[Dissimilatory nitrate reduction, nitrate => ammonia (module M00530, complete in this genome)]
1. Nitrate => Nitrite. Nitrite + Acceptor + H2O <=> Nitrate + Reduced acceptor (R00798, EC 1.7.99.-). Catalysed by nitrate reductase / nitrite oxidoreductase, alpha subunit: Q3V30_04940; nitrate reductase / nitrite oxidoreductase, beta subunit: narH (Q3V30_04945); assimilatory nitrate reductase catalytic subunit: Q3V30_08950; nitrate reductase gamma subunit: narI (Q3V30_04955). Alternatively: Nitrate + Hydroquinone <=> Nitrite + Quinone + H2O (R09497, EC 1.7.5.1). Catalysed by nitrate reductase / nitrite oxidoreductase, alpha subunit: Q3V30_04940; nitrate reductase / nitrite oxidoreductase, beta subunit: narH; nitrate reductase gamma subunit: narI.
2. Nitrite => Ammonia. Ammonia + 3 NAD+ + 2 H2O <=> Nitrite + 3 NADH + 3 H+ (R00787, EC 1.7.1.15, 1.7.1.4). Catalysed by nitrite reductase [NAD(P)H]: nirB (Q3V30_08945); nitrite reductase (NADH) large subunit: nirB (Q3V30_01825); nitrite reductase (NADH) small subunit: nirD (Q3V30_01820).

[Modules complete in this genome]
Assimilatory nitrate reduction, nitrate => ammonia (M00531)
Dissimilatory nitrate reduction, nitrate => ammonia (M00530)
